Vitamin b6 metabolism in Saccharomyces cerevisiae S288C
Subsystem of Model Exported from COBRA Toolbox (hongzhonglu/yeast_GEM_multi_omics_analysis), a genome-scale metabolic model of Saccharomyces cerevisiae S288C. It holds 8 reactions and 3 genes.

reaction | equation | compartment | EC | gene rule | PMID
r_0069: 4-hydroxy-L-threonine synthase | 4-(phosphonooxy)-L-threonine + H2O → 4-hydroxy-L-threonine + phosphate | cytoplasm | - | THR4 | -
r_0955: pyridoxine 5'-phosphate oxidase | oxygen + pyridoxine 5'-phosphate → hydrogen peroxide + pyridoxal 5'-phosphate | cytoplasm | - | PDX3 | -
r_0956: pyridoxine oxidase | oxygen + pyridoxine → hydrogen peroxide + pyridoxal | cytoplasm | - | PDX3 | -
r_0953: pyridoxal oxidase | ammonium + 2 H2O + 0.5 oxygen + pyridoxal → 2 hydrogen peroxide + pyridoxamine | cytoplasm | - | PDX3 | -
r_2026: pyridoxamine kinase | ATP + pyridoxamine → ADP + H+ + pyridoxamine 5'-phosphate | cytoplasm | - | BUD17 | -
r_0954: pyridoxamine 5'-phosphate oxidase | H2O + oxygen + pyridoxamine 5'-phosphate → ammonium + hydrogen peroxide + pyridoxal 5'-phosphate | cytoplasm | - | PDX3 | -
r_2027: pyridoxamine phosphatase | H2O + pyridoxamine 5'-phosphate → phosphate + pyridoxamine | cytoplasm | - | - | -
r_2025: pyridoxal kinase | ATP + pyridoxal → ADP + H+ + pyridoxal 5'-phosphate | cytoplasm | - | BUD17 | -

Genes: THR4, PDX3, BUD17